One subsystem of SYNPD (opencobra/COBRA.papers), a genome-scale metabolic model of Homo sapiens: 650 reactions and 217 genes (part 1 of 5).

1. 3, 4-Dihydroxy-L-Phenylalanine Transport
   L-Dopa [extracellular space] <-> L-Dopa [cytosol]
   Genes: SLC16A10
   Evidence: PMID 11827462

2. 4-Methylpentanal Transport
   4-Methylpentanal [cytosol] <-> 4-Methylpentanal [extracellular space]
   Evidence: PMID 8428987

3. 5-Methyltetrahydrofolate Transport via Anion Exchange
   Water [cytosol] + 5-Methyltetrahydrofolate [extracellular space] <-> Water [extracellular space] + 5-Methyltetrahydrofolate [cytosol]
   Genes: SLC19A1 or SLC19A1
   Evidence: PMID 11375437, 14770311

4. 4-Aminobutyrate Reversible Transport in via Sodium Symport (1:2)
   2 Sodium [extracellular space] + 4-Aminobutanoate [extracellular space] <-> 2 Sodium [cytosol] + 4-Aminobutanoate [cytosol]
   Genes: SLC6A1 or SLC6A11 or SLC6A13 or SLC6A12
   Evidence: PMID 12719981

5. GABA Transport by Bgt
   Sodium [extracellular space] + 4-Aminobutanoate [extracellular space] + Chloride [extracellular space] <-> Sodium [cytosol] + 4-Aminobutanoate [cytosol] + Chloride [cytosol]
   Genes: SLC6A12

6. Transport of 4-Aminobutyrate  via Proton Symport, Reversible
   Proton [extracellular space] + 4-Aminobutanoate [extracellular space] <-> Proton [cytosol] + 4-Aminobutanoate [cytosol]
   Genes: SLC36A1
   Evidence: PMID 11390972, 11959859

7. Transport of Glycine   via Sodium And Chloride Symport (2:1:1), Reversible
   2 Sodium [extracellular space] + Glycine [extracellular space] + Chloride [extracellular space] <-> 2 Sodium [cytosol] + Glycine [cytosol] + Chloride [cytosol]
   Genes: SLC6A9 or SLC6A9
   Evidence: PMID 12719981

8. Bicarbonate Transport (Cl-/Hco3- Exchange)
   Bicarbonate [extracellular space] + Chloride [cytosol] <-> Bicarbonate [cytosol] + Chloride [extracellular space]
   Genes: SLC4A2 or SLC4A9 or SLC4A1 or SLC4A3 or SLC4A3
   Evidence: PMID 11302728, 12027221, 14722772

9. Chloride Transport via Bicarbonate Antiport (2:1)
   Bicarbonate [cytosol] + 2 Chloride [extracellular space] -> Bicarbonate [extracellular space] + 2 Chloride [cytosol]
   Genes: SLC26A6 or SLC26A6 or SLC26A6
   Evidence: PMID 12759755

10. K+-Cl- Symporter (NH4+)
   Ammonium [extracellular space] + Chloride [extracellular space] <-> Ammonium [cytosol] + Chloride [cytosol]
   Genes: SLC12A4 or SLC12A7 or SLC12A6
   Evidence: PMID 10187864, 10347194, 10600773, 121106695, 12657561, 8663127

11. Bicarbonate Transport (HCl/ (Hcl/NaHCO3 Exchange)
   Proton [cytosol] + Bicarbonate [extracellular space] + Sodium [extracellular space] + Chloride [cytosol] <-> Proton [extracellular space] + Bicarbonate [cytosol] + Sodium [cytosol] + Chloride [extracellular space]
   Genes: SLC4A8 or SLC4A10
   Evidence: PMID 14722772

12. Chloride Transport via Hydroxide Antiport (2:1)
   Water [cytosol] + 2 Chloride [extracellular space] -> Water [extracellular space] + 2 Chloride [cytosol]
   Genes: SLC26A6 or SLC26A6 or SLC26A6
   Evidence: PMID 12759755

13. Na+-K+-Cl- Symport (NH4+)
   Sodium [extracellular space] + Ammonium [extracellular space] + 2 Chloride [extracellular space] <-> Ammonium [cytosol] + Sodium [cytosol] + 2 Chloride [cytosol]
   Genes: SLC12A1 or SLC12A2
   Evidence: PMID 10617769, 12657561, 12739168, 7629105, 8640224

14. Na+-K+-Cl- Symport
   Sodium [extracellular space] + Potassium [extracellular space] + 2 Chloride [extracellular space] <-> Sodium [cytosol] + Potassium [cytosol] + 2 Chloride [cytosol]
   Genes: SLC12A1 or SLC12A2
   Evidence: PMID 10617769, 12657561, 12739168, 7629105, 8640224

15. Sulfate Transport via Chloride Antiport (2:1)
   Chloride [cytosol] + 2 Sulfate [extracellular space] -> Chloride [extracellular space] + 2 Sulfate [cytosol]
   Genes: SLC26A6 or SLC26A6 or SLC26A6
   Evidence: PMID 12759755

16. Chloride Transport via Oxalate Antiport (2:1)
   2 Chloride [extracellular space] + Oxalate [cytosol] -> 2 Chloride [cytosol] + Oxalate [extracellular space]
   Genes: SLC26A6 or SLC26A6 or SLC26A6
   Evidence: PMID 12759755

17. Betaine Transport by Bgt
   Sodium [extracellular space] + Chloride [extracellular space] + Glycine Betaine [extracellular space] <-> Sodium [cytosol] + Glycine Betaine [cytosol] + Chloride [cytosol]
   Genes: SLC6A12

18. Chloride Transport by Cftr
   Chloride [cytosol] <-> Chloride [extracellular space]
   Genes: CFTR

19. Na+-Cl- Symport
   Sodium [extracellular space] + Chloride [extracellular space] -> Sodium [cytosol] + Chloride [cytosol]
   Genes: SLC12A3
   Evidence: PMID 12739168, 8528245, 8670281, 8812482

20. Neurotransmitter:Sodium Symporter (Nss) Tcdb:2.A.22.3.3
   Sodium [extracellular space] + Chloride [extracellular space] + Taurine [extracellular space] -> Sodium [cytosol] + Chloride [cytosol] + Taurine [cytosol]
   Genes: SLC6A6
   Evidence: PMID 12719981

21. Taurine Transport (Sodium Symport) (2:1)
   2 Sodium [extracellular space] + Taurine [extracellular space] <-> 2 Sodium [cytosol] + Taurine [cytosol]
   Genes: SLC6A6
   Evidence: PMID 12719981

22. Secretion of Taurine
   Taurine [cytosol] -> Taurine [extracellular space]
   Evidence: PMID 14992263
   Note: taurine is an osmolyte that aids in osmoregulation. Reactive oxygen species (ROS) and eicosanoids activate tyrosine-kinase cascade, resulting in activation of volume sensitive taurine channel. Further ROS causes membrane permeabilization that results in taruine loss.

23. Transport of Taurine by Beta Transport System
   2 Sodium [extracellular space] + Chloride [extracellular space] + Taurine [extracellular space] -> 2 Sodium [cytosol] + Chloride [cytosol] + Taurine [cytosol]
   Genes: SLC6A6
   Evidence: PMID 19074966, 2206910, 1324004, 16956961, 15166008, 18195088
   Note: beta transporter system requires chloride ions for optimal uptake of amino acids into the cells. Expressed on both apical and basolateral membranes of renal cells. Transports taurine and beta alanine. (PMID: 18195088)

24. Transport of Taurine by Pat1
   Proton [extracellular space] + Taurine [extracellular space] -> Proton [cytosol] + Taurine [cytosol]
   Genes: SLC36A1
   Evidence: PMID 19074966, 18195088, 18400692, 15345686, 17123464
   Note: PAT2 is strongly expressed in heart and lung and more weakly in kidney and muscle (PMID:18400692). PAT2 doest not strongly discriminate between L and D isomers (PMID: 18400692). PAT1 proton-amino acid co-transporter with 1:1 stoichiometry, does not discriminate between L and D isomers, located on the apical membrane of kidney and intestine (PMID: 18400692, PMID: 18195088).

25. Transport of Beta Alanine by Beta Transport System
   2 Sodium [extracellular space] + Beta-Alanine [extracellular space] + Chloride [extracellular space] -> 2 Sodium [cytosol] + Beta-Alanine [cytosol] + Chloride [cytosol]
   Genes: SLC6A6
   Evidence: PMID 19074966, 2206910, 1324004, 16956961, 15166008, 18195088
   Note: beta transporter system requires chloride ions for optimal uptake of amino acids into the cells. Expressed on both apical and basolateral membranes of renal cells. Transports taurine and beta alanine. (PMID: 18195088)

26. Amino Acid Transporter Atb0+ Facilitated Diffusion
   Beta-Alanine [cytosol] <-> Beta-Alanine [extracellular space]
   Evidence: PMID 10721894, 11787643, 12269802, 12504794, 16955229, 17401668, 18599538, 3132542, 487087, 551321, 6418146, 7731061, 8010975, 8382624, 8654117, 8899554, 911815, 917262

27. Transport of Beta Alanine by Pat1 in Renal And Intestinal Cells
   Proton [extracellular space] + Beta-Alanine [extracellular space] -> Proton [cytosol] + Beta-Alanine [cytosol]
   Genes: SLC36A1
   Evidence: PMID 17123464, 18400692, 15345686, 18195088
   Note: PAT1 proton-amino acid co-transporter with 1:1 stoichiometry, does not discriminate between L and D isomers, located on the apical membrane of kidney and intestine (PMID: 18400692, PMID: 18195088).

28. HMR 9602
   3 Sodium [extracellular space] + Beta-Alanine [extracellular space] + 2 Chloride [extracellular space] -> 3 Sodium [cytosol] + Beta-Alanine [cytosol] + 2 Chloride [cytosol]
   Genes: SLC6A12

29. HMR_6533
   2 Chloride [extracellular space] + Hydroxide Ion [cytosol] -> 2 Chloride [cytosol] + Hydroxide Ion [extracellular space]
   Genes: SLC26A6

30. Transport by Rfc into Extracellular Space
   Hydroxide Ion [cytosol] + 5,10-Methylenetetrahydrofolate [extracellular space] <-> 5,10-Methylenetetrahydrofolate [cytosol] + Hydroxide Ion [extracellular space]
   Genes: SLC19A1 or SLC19A1
   Evidence: PMID 12852262
   Note: added folate transporter

31. HMR_6534
   2 Bicarbonate [cytosol] + Chloride [extracellular space] -> 2 Bicarbonate [extracellular space] + Chloride [cytosol]
   Genes: SLC26A8 or SLC26A7 or SLC26A2 or SLC26A9

32. Bicarbonate Transport (Na/Hco3 1:2 Symport)
   2 Bicarbonate [extracellular space] + Sodium [extracellular space] <-> 2 Bicarbonate [cytosol] + Sodium [cytosol]
   Genes: SLC4A5 or SLC4A4 or SLC4A5 or SLC4A5 or SLC4A5
   Evidence: PMID 14722772

33. Cholate Transport via Bicarbonate Antiport
   Bicarbonate [cytosol] + Cholate [extracellular space] <-> Bicarbonate [extracellular space] + Cholate [cytosol]
   Genes: SLCO1A2 or SLCO1B1
   Evidence: PMID 12507753, 9007731, 9334206

34. Glycocholate Transport via Bicarbonate Antiport
   Bicarbonate [cytosol] + Glycocholate [extracellular space] <-> Bicarbonate [extracellular space] + Glycocholate [cytosol]
   Genes: SLCO1A2 or SLCO1B3 or SLCO1B1
   Evidence: PMID 12507753, 9007731, 9334206

35. Resistance-Nodulation-Cell Division (Rnd) Tcdb:2.A.60.1.14
   Bicarbonate [cytosol] + Reduced Glutathione [cytosol] + Glycocholate [extracellular space] <-> Bicarbonate [extracellular space] + Reduced Glutathione [extracellular space] + Glycocholate [cytosol]
   Genes: SLCO1A2
   Evidence: PMID 11076394, 11076396, 14579113

36. Resistance-Nodulation-Cell Division (Rnd) Tcdb:2.A.60.1.14
   Bicarbonate [cytosol] + Reduced Glutathione [cytosol] + Taurocholic acid [extracellular space] <-> Bicarbonate [extracellular space] + Reduced Glutathione [extracellular space] + Taurocholic acid [cytosol]
   Genes: SLCO1A2
   Evidence: PMID 11076394, 11076396, 14579113

37. Resistance-Nodulation-Cell Division (Rnd) Tcdb:2.A.60.1.14
   Bicarbonate [cytosol] + Bilirubin [extracellular space] + Reduced Glutathione [cytosol] <-> Bicarbonate [extracellular space] + Bilirubin [cytosol] + Reduced Glutathione [extracellular space]
   Genes: SLCO1A2
   Evidence: PMID 11076394, 11076396, 14579113

38. Resistance-Nodulation-Cell Division (Rnd) Tcdb:2.A.60.1.14
   Bicarbonate [cytosol] + Reduced Glutathione [cytosol] + L-Thyroxine [extracellular space] <-> Bicarbonate [extracellular space] + Reduced Glutathione [extracellular space] + L-Thyroxine [cytosol]
   Genes: SLCO1A2
   Evidence: PMID 11076394, 11076396, 14579113

39. Resistance-Nodulation-Cell Division (Rnd) Tcdb:2.A.60.1.14
   Bicarbonate [cytosol] + Reduced Glutathione [cytosol] + 3,3,5-Triiodo-L-Thyronine [extracellular space] <-> Bicarbonate [extracellular space] + Reduced Glutathione [extracellular space] + 3,3,5-Triiodo-L-Thyronine [cytosol]
   Genes: SLCO1A2
   Evidence: PMID 11076394, 11076396, 14579113

40. Resistance-Nodulation-Cell Division (Rnd) Tcdb:2.A.60.1.14
   Bicarbonate [cytosol] + Reduced Glutathione [cytosol] + Prostaglandin E2 [extracellular space] <-> Bicarbonate [extracellular space] + Prostaglandin E2 [cytosol] + Reduced Glutathione [extracellular space]
   Genes: SLCO1A2
   Evidence: PMID 11076394, 11076396, 14579113

41. Resistance-Nodulation-Cell Division (Rnd) Tcdb:2.A.60.1.14
   Bicarbonate [cytosol] + Reduced Glutathione [cytosol] + Histamine [extracellular space] <-> Bicarbonate [extracellular space] + Reduced Glutathione [extracellular space] + Histamine [cytosol]
   Genes: SLCO1A2
   Evidence: PMID 14579113

42. Resistance-Nodulation-Cell Division (Rnd) Tcdb:2.A.60.1.14
   Bicarbonate [cytosol] + Reduced Glutathione [cytosol] + Norepinephrine [extracellular space] <-> Bicarbonate [extracellular space] + Norepinephrine [cytosol] + Reduced Glutathione [extracellular space]
   Genes: SLCO1A2
   Evidence: PMID 14579113

43. Resistance-Nodulation-Cell Division (Rnd) Tcdb:2.A.60.1.14
   Bicarbonate [cytosol] + Reduced Glutathione [cytosol] + Serotonin [extracellular space] <-> Bicarbonate [extracellular space] + Serotonin [cytosol] + Reduced Glutathione [extracellular space]
   Genes: SLCO1A2
   Evidence: PMID 14579113

44. Resistance-Nodulation-Cell Division (Rnd) Tcdb:2.A.60.1.14
   Bicarbonate [cytosol] + Acetylcholine [extracellular space] + Reduced Glutathione [cytosol] <-> Bicarbonate [extracellular space] + Acetylcholine [cytosol] + Reduced Glutathione [extracellular space]
   Genes: SLCO1A2
   Evidence: PMID 14579113

45. Major Facilitator (Mfs) Tcdb:2.A.1.19.1
   Acetylcholine [extracellular space] <-> Acetylcholine [cytosol]
   Genes: SLC22A1
   Evidence: PMID 12883891

46. Resistance-Nodulation-Cell Division (Rnd) Tcdb:2.A.60.1.14
   Bicarbonate [extracellular space] + Acetylcholine [cytosol] + Glutathionyl-Leuc4 [extracellular space] -> Bicarbonate [cytosol] + Acetylcholine [extracellular space] + Glutathionyl-Leuc4 [cytosol]
   Genes: SLCO1A2
   Evidence: PMID 14579113

47. Resistance-Nodulation-Cell Division (Rnd) Tcdb:2.A.60.1.14
   Bicarbonate [cytosol] + Chenodeoxycholate [extracellular space] + Glutathionyl-Leuc4 [cytosol] -> Bicarbonate [extracellular space] + Chenodeoxycholate [cytosol] + Glutathionyl-Leuc4 [extracellular space]
   Genes: SLCO1A2
   Evidence: PMID 11076394, 11076396, 14579113

48. Resistance-Nodulation-Cell Division (Rnd) Tcdb:2.A.60.1.14
   Bicarbonate [extracellular space] + Histamine [cytosol] + Glutathionyl-Leuc4 [extracellular space] -> Bicarbonate [cytosol] + Histamine [extracellular space] + Glutathionyl-Leuc4 [cytosol]
   Genes: SLCO1A2
   Evidence: PMID 14579113

49. Oxalate Transport via Bicarbonate Antiport
   2 Bicarbonate [cytosol] + Oxalate [extracellular space] -> 2 Bicarbonate [extracellular space] + Oxalate [cytosol]
   Genes: SLC26A2 or SLC26A1 or SLC26A1 or SLC26A1 or SLC26A3
   Evidence: PMID 12759755

50. Prostaglandin Transport via Bicarbonate Antiport
   Bicarbonate [cytosol] + Prostaglandin E2 [extracellular space] <-> Bicarbonate [extracellular space] + Prostaglandin E2 [cytosol]
   Genes: SLCO4A1 or SLCO2A1 or SLCO3A1 or SLCO1A2
   Evidence: PMID 12507753, 8787677, 9334206

51. Taurocholate Transport via Bicarbonate Antiport
   Bicarbonate [cytosol] + Taurocholic acid [extracellular space] <-> Bicarbonate [extracellular space] + Taurocholic acid [cytosol]
   Genes: SLCO4A1 or SLCO1A2 or SLCO1B3 or SLCO1B1
   Evidence: PMID 12507753, 9007731, 9334206

52. T4 Transport via Bicarbonate Antiport
   Bicarbonate [cytosol] + L-Thyroxine [extracellular space] <-> Bicarbonate [extracellular space] + L-Thyroxine [cytosol]
   Genes: SLCO1C1 or SLCO1A2 or SLCO4A1 or SLCO1B1
   Evidence: PMID 12507753, 9007731, 9334206

53. T3 Transport via Bicarbonate Antiport
   Bicarbonate [cytosol] + 3,3,5-Triiodo-L-Thyronine [extracellular space] <-> Bicarbonate [extracellular space] + 3,3,5-Triiodo-L-Thyronine [cytosol]
   Genes: SLCO1B3 or SLCO4A1 or SLCO1B1 or SLCO1A2 or SLCO1C1
   Evidence: PMID 12507753, 9007731, 9334206

54. Resistance-Nodulation-Cell Division (Rnd) Tcdb:2.A.60.1.14
   Bicarbonate [cytosol] + Reduced Glutathione [cytosol] + Dopamine [extracellular space] <-> Bicarbonate [extracellular space] + Dopamine [cytosol] + Reduced Glutathione [extracellular space]
   Genes: SLCO1A2
   Evidence: PMID 14579113

55. Transport of Dopamine  via Sodium Symport (1:2), Reversible
   2 Sodium [extracellular space] + Dopamine [extracellular space] <-> 2 Sodium [cytosol] + Dopamine [cytosol]
   Genes: SLC6A2 or SLC6A3
   Evidence: PMID 12719981

56. Transport of Dopamine via Uniport
   Dopamine [extracellular space] <-> Dopamine [cytosol]
   Genes: SLC22A3 or SLC22A2 or SLC22A2 or SLC22A5
   Evidence: PMID 12883891
   Note: SAB electrogenic, Na indepdendent & rev NJ

57. Secretion of Dopamine via Secretory Vesicle (ATP Driven), EC 2.1.1.6
   Water [cytosol] + Adenosine Triphosphate [cytosol] + Dopamine [cytosol] -> Proton [cytosol] + Adenosine Diphosphate [cytosol] + Orthophosphate [cytosol] + Dopamine [extracellular space]
   Genes: SLC18A1 or SLC18A2
   Evidence: PMID 12827358, 15383652
   Note: SAB This reaction represents the ATP driven secretion of dopa from the cell.  It leaves out the vesicle because that is not a compartment.  ATP:H ratio is assumed as 1:3 for vacuolar ATPase and substrate:h ratio is 1:2.  This gives a 3:2 ratio for substrate:ATP

58. Dopa Transport by Ent4
   Proton [extracellular space] + Dopamine [extracellular space] <-> Proton [cytosol] + Dopamine [cytosol]
   Genes: SLC29A4

59. Resistance-Nodulation-Cell Division (Rnd) Tcdb:2.A.60.1.14
   Bicarbonate [extracellular space] + Dopamine [cytosol] + Glutathionyl-Leuc4 [extracellular space] -> Bicarbonate [cytosol] + Dopamine [extracellular space] + Glutathionyl-Leuc4 [cytosol]
   Genes: SLCO1A2
   Evidence: PMID 14579113

60. HMR 9614
   Sodium [extracellular space] + Dopamine [extracellular space] -> Sodium [cytosol] + Dopamine [cytosol]
   Genes: SLC6A3

61. Sulfate Transport via Bicarbonate Antiport
   2 Bicarbonate [cytosol] + Sulfate [extracellular space] -> 2 Bicarbonate [extracellular space] + Sulfate [cytosol]
   Genes: SLC26A7 or SLC26A9 or SLC26A2 or SLC26A7 or SLC26A8 or SLC26A11 or SLC26A1 or SLC26A8 or SLC26A1 or SLC26A1 or SLC26A9 or SLC26A3
   Evidence: PMID 12759755

62. Resistance-Nodulation-Cell Division (Rnd) Tcdb:2.A.60.1.14
   Bicarbonate [extracellular space] + Histamine [cytosol] + 1-(S-Glutathionyl)-2,4-Dinitrobenzene [extracellular space] -> Bicarbonate [cytosol] + Histamine [extracellular space] + 1-(S-Glutathionyl)-2,4-Dinitrobenzene [cytosol]
   Genes: SLCO1A2
   Evidence: PMID 14579113

63. Resistance-Nodulation-Cell Division (Rnd) Tcdb:2.A.60.1.14
   Bicarbonate [cytosol] + Cholate [extracellular space] + 1-(S-Glutathionyl)-2,4-Dinitrobenzene [cytosol] -> Bicarbonate [extracellular space] + Cholate [cytosol] + 1-(S-Glutathionyl)-2,4-Dinitrobenzene [extracellular space]
   Genes: SLCO1A2
   Evidence: PMID 11076394, 11076396, 14579113

64. Resistance-Nodulation-Cell Division (Rnd) Tcdb:2.A.60.1.14
   Bicarbonate [extracellular space] + Serotonin [cytosol] + 1-(S-Glutathionyl)-2,4-Dinitrobenzene [extracellular space] -> Bicarbonate [cytosol] + Serotonin [extracellular space] + 1-(S-Glutathionyl)-2,4-Dinitrobenzene [cytosol]
   Genes: SLCO1A2
   Evidence: PMID 14579113

65. Resistance-Nodulation-Cell Division (Rnd) Tcdb:2.A.60.1.14
   Bicarbonate [cytosol] + Chenodeoxycholate [extracellular space] + 1-(S-Glutathionyl)-2,4-Dinitrobenzene [cytosol] -> Bicarbonate [extracellular space] + Chenodeoxycholate [cytosol] + 1-(S-Glutathionyl)-2,4-Dinitrobenzene [extracellular space]
   Genes: SLCO1A2
   Evidence: PMID 11076394, 11076396, 14579113

66. Resistance-Nodulation-Cell Division (Rnd) Tcdb:2.A.60.1.14
   Bicarbonate [extracellular space] + Acetylcholine [cytosol] + 1-(S-Glutathionyl)-2,4-Dinitrobenzene [extracellular space] -> Bicarbonate [cytosol] + Acetylcholine [extracellular space] + 1-(S-Glutathionyl)-2,4-Dinitrobenzene [cytosol]
   Genes: SLCO1A2
   Evidence: PMID 14579113

67. Resistance-Nodulation-Cell Division (Rnd) Tcdb:2.A.60.1.14
   Bicarbonate [cytosol] + Prostaglandin E2 [extracellular space] + 1-(S-Glutathionyl)-2,4-Dinitrobenzene [cytosol] -> Bicarbonate [extracellular space] + Prostaglandin E2 [cytosol] + 1-(S-Glutathionyl)-2,4-Dinitrobenzene [extracellular space]
   Genes: SLCO1A2
   Evidence: PMID 11076396, 14579113

68. Resistance-Nodulation-Cell Division (Rnd) Tcdb:2.A.60.1.14
   Bicarbonate [extracellular space] + Histamine [cytosol] + S-Glutathionyl-Ethacrynic-Acid [extracellular space] -> Bicarbonate [cytosol] + Histamine [extracellular space] + S-Glutathionyl-Ethacrynic-Acid [cytosol]
   Genes: SLCO1A2
   Evidence: PMID 14579113

69. Resistance-Nodulation-Cell Division (Rnd) Tcdb:2.A.60.1.14
   Bicarbonate [cytosol] + Cholate [extracellular space] + S-Glutathionyl-Ethacrynic-Acid [cytosol] -> Bicarbonate [extracellular space] + Cholate [cytosol] + S-Glutathionyl-Ethacrynic-Acid [extracellular space]
   Genes: SLCO1A2
   Evidence: PMID 11076394, 11076396, 14579113

70. Resistance-Nodulation-Cell Division (Rnd) Tcdb:2.A.60.1.14
   Bicarbonate [extracellular space] + Norepinephrine [cytosol] + S-Glutathionyl-Ethacrynic-Acid [extracellular space] -> Bicarbonate [cytosol] + Norepinephrine [extracellular space] + S-Glutathionyl-Ethacrynic-Acid [cytosol]
   Genes: SLCO1A2
   Evidence: PMID 14579113

71. Resistance-Nodulation-Cell Division (Rnd) Tcdb:2.A.60.1.14
   Bicarbonate [cytosol] + Chenodeoxycholate [extracellular space] + S-Glutathionyl-Ethacrynic-Acid [cytosol] -> Bicarbonate [extracellular space] + Chenodeoxycholate [cytosol] + S-Glutathionyl-Ethacrynic-Acid [extracellular space]
   Genes: SLCO1A2
   Evidence: PMID 11076394, 11076396, 14579113

72. Resistance-Nodulation-Cell Division (Rnd) Tcdb:2.A.60.1.14
   Bicarbonate [extracellular space] + Norepinephrine [cytosol] + Glutathionyl-Leuc4 [extracellular space] -> Bicarbonate [cytosol] + Norepinephrine [extracellular space] + Glutathionyl-Leuc4 [cytosol]
   Genes: SLCO1A2
   Evidence: PMID 14579113

73. Resistance-Nodulation-Cell Division (Rnd) Tcdb:2.A.60.1.14
   Bicarbonate [cytosol] + Reduced Glutathione [cytosol] + Ursodeoxycholate [extracellular space] -> Bicarbonate [extracellular space] + Reduced Glutathione [extracellular space] + Ursodeoxycholate [cytosol]
   Genes: SLCO1A2
   Evidence: PMID 11076394, 11076396, 14579113

74. Ursodeoxycholic acid transport via bicarbonate countertransport
   Bicarbonate [cytosol] + Ursodeoxycholate [extracellular space] <-> Bicarbonate [extracellular space] + Ursodeoxycholate [cytosol]
   Genes: (SLCO1B3) or (SLCO1B1) or (SLC51B) or (SLC51A)
   Evidence: PMID 25210150, 26579438
   Note: Members of the organic anion transporting polypeptide (OATP) family (OATP1B1 and OATP1B3 in humans) in one of the main transporters on the sinusoidal membrane of the hepatocytes.  The heteromeric organic solute transporter alpha-beta (OST?-OST?; SLC51A, SLC51B) is the major transporter on the basolateral membrane of the ileocytes and colonocytes. AH

75. Resistance-Nodulation-Cell Division (Rnd) Tcdb:2.A.60.1.14
   Bicarbonate [extracellular space] + Serotonin [cytosol] + Glutathionyl-Leuc4 [extracellular space] -> Bicarbonate [cytosol] + Serotonin [extracellular space] + Glutathionyl-Leuc4 [cytosol]
   Genes: SLCO1A2
   Evidence: PMID 14579113

76. Bicarbonate Transport (Na/Hco3 Symport)
   Bicarbonate [extracellular space] + Sodium [extracellular space] <-> Bicarbonate [cytosol] + Sodium [cytosol]
   Genes: SLC4A7
   Evidence: PMID 10993873, 14722772

77. Symport of Bicarbonate and Sodium
   3 Bicarbonate [extracellular space] + Sodium [extracellular space] <-> 3 Bicarbonate [cytosol] + Sodium [cytosol]
   Genes: SLC4A5 or SLC4A4 or SLC4A5 or SLC4A5 or SLC4A5
   Evidence: PMID 11875267, 18077606
   Note: Na/hco3 co-transporter, expressed at the basolateral side, meant for uptake of hco3, expressed highly in the intestine (NBC1).

78. Folate Transport by OATP
   Bicarbonate [cytosol] + Folate [extracellular space] <-> Bicarbonate [extracellular space] + Folate [cytosol]
   Genes: SLCO1B1 or SLCO1A2

79. Folate Transport via Anion Antiport
   Water [cytosol] + Folate [extracellular space] <-> Water [extracellular space] + Folate [cytosol]
   Genes: SLC19A1 or SLC19A1
   Evidence: PMID 11375437, 14770311

80. Folate Transport by ABCa11
   Water [cytosol] + Adenosine Triphosphate [cytosol] + Folate [cytosol] -> Proton [cytosol] + Adenosine Diphosphate [cytosol] + Orthophosphate [cytosol] + Folate [extracellular space]
   Genes: ABCC11 or ABCC1 or ABCC2 or ABCB4 or ABCC4 or ABCC5 or ABCG2

81. Transport of Deoxycholate, Antiport with Bicarbonate
   Bicarbonate [extracellular space] + Deoxycholate [cytosol] <-> Bicarbonate [cytosol] + Deoxycholate [extracellular space]
   Evidence: PMID 9334206
   Note: These data indicate that oatp-mediated taurocholate transport is Na+-independent, saturable, and accompanied by HCO3- exchange. We conclude that organic anion/base exchange is an important, potentially regulatable component of oatp function.

82. Serotonin Uniport
   Serotonin [extracellular space] <-> Serotonin [cytosol]
   Genes: SLC22A1 or SLC22A2 or SLC22A2
   Evidence: PMID 12883891
   Note: SAB electrogenic, Na indepdendent & rev NJ

83. Serotonin Transport by Ent4
   Proton [extracellular space] + Serotonin [extracellular space] <-> Proton [cytosol] + Serotonin [cytosol]
   Genes: SLC29A4

84. Transport of Norepinephrine  via Sodium Symport (1:2), Reversible
   2 Sodium [extracellular space] + Norepinephrine [extracellular space] <-> 2 Sodium [cytosol] + Norepinephrine [cytosol]
   Genes: SLC6A2 or SLC6A3
   Evidence: PMID 12719981

85. Transport of Norepinephrine via Uniport
   Norepinephrine [extracellular space] <-> Norepinephrine [cytosol]
   Genes: SLC22A3 or SLC22A2 or SLC22A2 or SLC22A1
   Evidence: PMID 12883891
   Note: SAB electrogenic, Na indepdendent & rev NJ

86. HMR 9615
   Sodium [extracellular space] + Norepinephrine [extracellular space] -> Sodium [cytosol] + Norepinephrine [cytosol]
   Genes: SLC6A2 or SLC6A3

87. Histamine Uniport
   Histamine [extracellular space] <-> Histamine [cytosol]
   Genes: SLC22A3 or SLC22A2 or SLC22A2 or SLC22A5
   Evidence: PMID 12883891
   Note: SAB electrogenic, Na indepdendent & rev NJ

88. Prostaglandin Uniport
   Prostaglandin E2 [extracellular space] <-> Prostaglandin E2 [cytosol]
   Genes: SLC22A2 or SLC22A2 or SLC22A1
   Evidence: PMID 12827517, 12883891, 9187257
   Note: electrogenic, Na indepdendent & rev NJ

89. T3 Transport via Facilitated Diffusion
   3,3,5-Triiodo-L-Thyronine [extracellular space] <-> 3,3,5-Triiodo-L-Thyronine [cytosol]
   Genes: SLC16A2
   Evidence: PMID 12871948, 7981683

90. T4 Transport via Facilitated Diffusion
   L-Thyroxine [extracellular space] <-> L-Thyroxine [cytosol]
   Genes: SLC16A2
   Evidence: PMID 12871948, 7981683

91. Bile Acid Intracellular Transport
   Taurocholic acid [extracellular space] <-> Taurocholic acid [cytosol]
   Note: unknown mechanism, however bile acids need to be secreted out of the cell NJ

92. ABC Bile Acid Transporter
   Water [cytosol] + Adenosine Triphosphate [cytosol] + Taurocholic acid [cytosol] -> Proton [cytosol] + Adenosine Diphosphate [cytosol] + Orthophosphate [cytosol] + Taurocholic acid [extracellular space]
   Genes: ABCC3 or ABCB11 or ABCC3 or ABCC3 or ABCC11
   Evidence: PMID 9738950, 9806540, 9813153
   Note: for bile acid secretion into bile NJ

93. Sulfate Transport via Oxalate Antiport (2:1)
   Oxalate [cytosol] + 2 Sulfate [extracellular space] -> Oxalate [extracellular space] + 2 Sulfate [cytosol]
   Genes: SLC26A6 or SLC26A6 or SLC26A6
   Evidence: PMID 12759755

94. HMR_8670
   2 Chloride [extracellular space] + Formate [cytosol] -> 2 Chloride [cytosol] + Formate [extracellular space]
   Genes: SLC26A6

95. Major Facilitator (Mfs) Tcdb:2.A.1.13.1
   Acetoacetate [cytosol] + Formate [extracellular space] <-> Formate [cytosol] + Acetoacetate [extracellular space]
   Genes: SLC16A1
   Evidence: PMID 12739169

96. Major Facilitator (Mfs) Tcdb:2.A.1.13.1
   Acetoacetate [cytosol] + Pyruvate [extracellular space] <-> Pyruvate [cytosol] + Acetoacetate [extracellular space]
   Genes: SLC16A1
   Evidence: PMID 12739169

97. Major Facilitator (Mfs) Tcdb:2.A.1.13.1
   Acetoacetate [cytosol] + Acetate [extracellular space] <-> Acetate [cytosol] + Acetoacetate [extracellular space]
   Genes: SLC16A1
   Evidence: PMID 12739169

98. Major Facilitator (Mfs) Tcdb:2.A.1.13.1
   2-Hydroxybutyrate [cytosol] + Acetate [extracellular space] <-> 2-Hydroxybutyrate [extracellular space] + Acetate [cytosol]
   Genes: SLC16A1
   Evidence: PMID 12739169

99. 2-Hydroxybutyrate Symport with Proton
   Proton [extracellular space] + 2-Hydroxybutyrate [extracellular space] <-> Proton [cytosol] + 2-Hydroxybutyrate [cytosol]
   Genes: SLC16A3 or SLC16A7 or SLC16A1
   Evidence: PMID 10510291, 11101640, 12739169, 7835905, 8476015, 9425115, 9508842, 9649795, 9786900, 9824713

100. Major Facilitator (Mfs) Tcdb:2.A.1.13.1
   2-Hydroxybutyrate [extracellular space] + Acetoacetate [cytosol] <-> 2-Hydroxybutyrate [cytosol] + Acetoacetate [extracellular space]
   Genes: SLC16A1
   Evidence: PMID 12739169

101. Major Facilitator (Mfs) Tcdb:2.A.1.13.1
   2-Hydroxybutyrate [cytosol] + Pyruvate [extracellular space] <-> Pyruvate [cytosol] + 2-Hydroxybutyrate [extracellular space]
   Genes: SLC16A1
   Evidence: PMID 12739169

102. Major Facilitator (Mfs) Tcdb:2.A.1.13.1
   2-Hydroxybutyrate [cytosol] + Formate [extracellular space] <-> 2-Hydroxybutyrate [extracellular space] + Formate [cytosol]
   Genes: SLC16A1
   Evidence: PMID 12739169

103. Major Facilitator (Mfs) Tcdb:2.A.1.13.1
   2-Hydroxybutyrate [cytosol] + Propionate [extracellular space] <-> 2-Hydroxybutyrate [extracellular space] + Propionate [cytosol]
   Genes: SLC16A1
   Evidence: PMID 12739169

104. Major Facilitator (Mfs) Tcdb:2.A.1.13.1
   2-Hydroxybutyrate [cytosol] + (S)-Lactate [extracellular space] <-> 2-Hydroxybutyrate [extracellular space] + (S)-Lactate [cytosol]
   Genes: SLC16A1
   Evidence: PMID 12739169

105. Major Facilitator (Mfs) Tcdb:2.A.1.13.1
   2-Hydroxybutyrate [cytosol] + Butyrate [extracellular space] <-> 2-Hydroxybutyrate [extracellular space] + Butyrate [cytosol]
   Genes: SLC16A1
   Evidence: PMID 12739169

106. Major Facilitator (Mfs) Tcdb:2.A.1.13.1
   2-Hydroxybutyrate [cytosol] + All-Trans-Retinoate [extracellular space] <-> 2-Hydroxybutyrate [extracellular space] + All-Trans-Retinoate [cytosol]
   Genes: SLC16A1
   Evidence: PMID 12739169

107. Major Facilitator (Mfs) Tcdb:2.A.1.13.1
   2-Hydroxybutyrate [cytosol] + 2-Oxoglutarate [extracellular space] <-> 2-Oxoglutarate [cytosol] + 2-Hydroxybutyrate [extracellular space]
   Genes: SLC16A1
   Evidence: PMID 12739169

108. Major Facilitator (Mfs) Tcdb:2.A.1.13.1
   2-Hydroxybutyrate [cytosol] + (R)-3-Hydroxybutyrate [extracellular space] <-> 2-Hydroxybutyrate [extracellular space] + (R)-3-Hydroxybutyrate [cytosol]
   Genes: SLC16A1
   Evidence: PMID 12739169

109. Major Facilitator (Mfs) Tcdb:2.A.1.13.1
   (R)-3-Hydroxybutyrate [cytosol] + Pyruvate [extracellular space] <-> Pyruvate [cytosol] + (R)-3-Hydroxybutyrate [extracellular space]
   Genes: SLC16A1
   Evidence: PMID 12739169

110. Major Facilitator (Mfs) Tcdb:2.A.1.13.1
   2-Oxoglutarate [extracellular space] + (R)-3-Hydroxybutyrate [cytosol] <-> 2-Oxoglutarate [cytosol] + (R)-3-Hydroxybutyrate [extracellular space]
   Genes: SLC16A1
   Evidence: PMID 12739169

111. Akg Transport via Sodium Symport
   3 Sodium [extracellular space] + 2-Oxoglutarate [extracellular space] <-> 2-Oxoglutarate [cytosol] + 3 Sodium [cytosol]
   Genes: SLC13A3 or SLC13A3
   Evidence: PMID 10099705, 10794676

112. Major Facilitator (Mfs) Tcdb:2.A.1.13.1
   2-Oxoglutarate [cytosol] + Pyruvate [extracellular space] <-> Pyruvate [cytosol] + 2-Oxoglutarate [extracellular space]
   Genes: SLC16A1
   Evidence: PMID 12739169

113. Tcdb:2.A.29.2.4 Tcdb:2.A.29.16.1
   Sodium [extracellular space] + 2-Oxoglutarate [extracellular space] -> 2-Oxoglutarate [cytosol] + Sodium [cytosol]
   Genes: SLC25A19 or SLC25A21
   Evidence: PMID 11287335, 11327718

114. Major Facilitator (Mfs) Tcdb:2.A.1.13.1
   Acetate [cytosol] + 2-Oxoglutarate [extracellular space] <-> 2-Oxoglutarate [cytosol] + Acetate [extracellular space]
   Genes: SLC16A1
   Evidence: PMID 12739169

115. Major Facilitator (Mfs) Tcdb:2.A.1.13.1
   Acetate [cytosol] + Pyruvate [extracellular space] <-> Pyruvate [cytosol] + Acetate [extracellular space]
   Genes: SLC16A1
   Evidence: PMID 12739169

116. Major Facilitator (Mfs) Tcdb:2.A.1.13.1
   Acetate [extracellular space] + Formate [cytosol] <-> Acetate [cytosol] + Formate [extracellular space]
   Genes: SLC16A1
   Evidence: PMID 12739169

117. Major Facilitator (Mfs) Tcdb:2.A.1.13.1
   Acetate [extracellular space] + Propionate [cytosol] <-> Acetate [cytosol] + Propionate [extracellular space]
   Genes: SLC16A1
   Evidence: PMID 12739169

118. Major Facilitator (Mfs) Tcdb:2.A.1.13.1
   Acetate [extracellular space] + (S)-Lactate [cytosol] <-> Acetate [cytosol] + (S)-Lactate [extracellular space]
   Genes: SLC16A1
   Evidence: PMID 12739169

119. Major Facilitator (Mfs) Tcdb:2.A.1.13.1
   Acetate [extracellular space] + Butyrate [cytosol] <-> Acetate [cytosol] + Butyrate [extracellular space]
   Genes: SLC16A1
   Evidence: PMID 12739169

120. Major Facilitator (Mfs) Tcdb:2.A.1.13.1
   Acetate [extracellular space] + All-Trans-Retinoate [cytosol] <-> Acetate [cytosol] + All-Trans-Retinoate [extracellular space]
   Genes: SLC16A1
   Evidence: PMID 12739169

121. Major Facilitator (Mfs) Tcdb:2.A.1.13.1
   Acetate [extracellular space] + (R)-3-Hydroxybutyrate [cytosol] <-> Acetate [cytosol] + (R)-3-Hydroxybutyrate [extracellular space]
   Genes: SLC16A1
   Evidence: PMID 12739169

122. Major Facilitator (Mfs) Tcdb:2.A.1.13.1
   (R)-3-Hydroxybutyrate [cytosol] + Formate [extracellular space] <-> (R)-3-Hydroxybutyrate [extracellular space] + Formate [cytosol]
   Genes: SLC16A1
   Evidence: PMID 12739169

123. Major Facilitator (Mfs) Tcdb:2.A.1.13.1
   (R)-3-Hydroxybutyrate [cytosol] + Propionate [extracellular space] <-> Propionate [cytosol] + (R)-3-Hydroxybutyrate [extracellular space]
   Genes: SLC16A1
   Evidence: PMID 12739169

Subsystem: Transport, extracellular